N-glycan degradation in Streptococcus agalactiae FSL S3 277
Subsystem of AGORA2 Streptococcus agalactiae FSL S3 277, a genome-scale metabolic model of Streptococcus agalactiae FSL S3 277, version 2.01. It holds 3 reactions and 1 gene.

1. CMP-N-acetylneuraminate:alpha-N-acetylneuraminyl-2,3-beta-D-galactoside alpha-2,8-N-acetylneuraminyltransferase (ANANBGANANT)
   CMP-N-acetyl-beta-neuraminate(2-) + alpha-N-acetylneuraminosyl-(2->3)-beta-D-galactosyl-(1->4)-beta-D-glucosylceramide(1-) <-> CMP + GD3 + H+  (cytosol)
   Genes: SAG0021_RS119220

2. CMP-N-acetylneuraminate:alpha-N-acetylneuraminyl-2,3-beta-D-galactoside alpha-2,8-N-acetylneuraminyltransferase (ANANGAANT)
   alpha-N-Acetylneuraminyl-2,3-beta-D-galactosyl-R + CMP-N-acetyl-beta-neuraminate(2-) <-> alpha-N-Acetylneuraminyl-2,8-alpha-N-acetylneuraminyl-2,3-beta-D- galactosyl-R + CMP + H+  (cytosol)
   Genes: SAG0021_RS119220

3. Dolichyl-beta-D-mannosyl-phosphate dolichylphosphohydrolase (DCLMPDOH)
   Dolichyl phosphate D-mannose, human liver homolog + 10 H2O <-> dolichyl phosphate(2-) + 10 H+ + 10 D-Mannose  (cytosol)